# Nucleotide metabolism - Aquimarina sp. TRL1
KEGG pathway aqr01232
Organism: Aquimarina sp. TRL1 (Prokaryotes > Bacteria > Bacteroidota > Aquimarina)
Derived from the reference map by orthology, which does not show that the pathway is active here.
Only part of this genome's gene assignments is listed here.
Class: Pathway map

Guanine ribonucleotide biosynthesis, IMP => GDP,GTP (module M00050, partly present):
1. IMP => Xanthosine 5'-phosphate. IMP + NAD+ + H2O <=> Xanthosine 5'-phosphate + NADH + H+ (R01130, EC 1.1.1.205). Catalysed by IMP dehydrogenase: guaB (HN014_12950).
2. Xanthosine 5'-phosphate => GMP. ATP + Xanthosine 5'-phosphate + Ammonia <=> AMP + Diphosphate + GMP (R01230, EC 6.3.5.2). Catalysed by GMP synthase (glutamine-hydrolysing): guaA (HN014_12505). Alternatively: ATP + Xanthosine 5'-phosphate + L-Glutamine + H2O <=> AMP + Diphosphate + GMP + L-Glutamate (R01231, EC 6.3.5.2). Catalysed by GMP synthase (glutamine-hydrolysing): guaA.
3. GMP <=> GDP. ATP + GMP <=> ADP + GDP (R00332, EC 2.7.4.8). Catalysed by guanylate kinase: gmk (HN014_07785).
4. GDP <=> GTP. Reaction R00330.

Guanine ribonucleotide degradation, GMP => Urate (module M00959, partly present):
1. GMP => Guanosine. GMP + H2O <=> Guanosine + Orthophosphate (R01227, EC 3.1.3.5). Catalysed by 5'/3'-nucleotidase: surE (HN014_09110).
2. Guanosine <=> Guanine. Guanosine + Orthophosphate <=> Guanine + alpha-D-Ribose 1-phosphate (R02147, EC 2.4.2.1). Catalysed by purine-nucleoside phosphorylase: HN014_04905.
3. Guanine => Xanthine. Reaction R01676.
4. Xanthine => Urate. Reaction R02103 or R02107.

Further reactions:
  dUTP => dUMP. dUTP + H2O <=> dUMP + Diphosphate (R02100, EC 3.6.1.23). Catalysed by dUTP diphosphatase: dut (HN014_07390).
  IMP => Inosine. IMP + H2O <=> Inosine + Orthophosphate (R01126, EC 3.1.3.5). Catalysed by 5'/3'-nucleotidase: surE.
  AMP => Adenosine. AMP + H2O <=> Adenosine + Orthophosphate (R00183, EC 3.1.3.5). Catalysed by 5'/3'-nucleotidase: surE.
  Inosine <=> Hypoxanthine. Inosine + Orthophosphate <=> Hypoxanthine + alpha-D-Ribose 1-phosphate (R01863, EC 2.4.2.1). Catalysed by purine-nucleoside phosphorylase: HN014_04905.
  N6-(1,2-Dicarboxyethyl)-AMP => AMP. N6-(1,2-Dicarboxyethyl)-AMP <=> Fumarate + AMP (R01083, EC 4.3.2.2). Catalysed by adenylosuccinate lyase: purB (HN014_15680).
  UMP <=> UDP. ATP + UMP <=> ADP + UDP (R00158, EC 2.7.4.22). Catalysed by uridylate kinase: HN014_09395.
  dGMP => Deoxyguanosine. dGMP + H2O <=> Deoxyguanosine + Orthophosphate (R01968, EC 3.1.3.5). Catalysed by 5'/3'-nucleotidase: surE.
  Deoxyguanosine <=> Guanine. Deoxyguanosine + Orthophosphate <=> Guanine + 2-Deoxy-D-ribose 1-phosphate (R01969, EC 2.4.2.1). Catalysed by purine-nucleoside phosphorylase: HN014_04905.
  dGMP <=> dGDP. ATP + dGMP <=> ADP + dGDP (R02090, EC 2.7.4.8). Catalysed by guanylate kinase: gmk.
  Uracil => UMP. UMP + Diphosphate <=> Uracil + 5-Phospho-alpha-D-ribose 1-diphosphate (R00966, EC 2.4.2.9). Catalysed by uracil phosphoribosyltransferase: upp (HN014_05830).
  UMP => Uridine. UMP + H2O <=> Uridine + Orthophosphate (R00963, EC 3.1.3.5). Catalysed by 5'/3'-nucleotidase: surE.
  Uridine => UMP. ATP + Uridine <=> ADP + UMP (R00964, EC 2.7.1.48). Catalysed by uridine kinase: udk (HN014_14145).
  Uridine => UMP. GTP + Uridine <=> GDP + UMP (R00968, EC 2.7.1.48). Catalysed by uridine kinase: udk.
  CMP => Cytidine. CMP + H2O <=> Cytidine + Orthophosphate (R00511, EC 3.1.3.5). Catalysed by 5'/3'-nucleotidase: surE.
  Cytidine => CMP. ATP + Cytidine <=> ADP + CMP (R00513, EC 2.7.1.48). Catalysed by uridine kinase: udk.
  CMP <=> CDP. ATP + CMP <=> ADP + CDP (R00512, EC 2.7.4.25). Catalysed by CMP/dCMP kinase: HN014_18615.
  Cytidine => CMP. GTP + Cytidine <=> GDP + CMP (R00517, EC 2.7.1.48). Catalysed by uridine kinase: udk.
  Cytidine => Uridine. Cytidine + H2O <=> Uridine + Ammonia (R01878, EC 3.5.4.5). Catalysed by cytidine deaminase: cdd (HN014_09315).
  dUMP => Deoxyuridine. dUMP + H2O <=> Deoxyuridine + Orthophosphate (R02102, EC 3.1.3.5). Catalysed by 5'/3'-nucleotidase: surE.
  dCMP => Deoxycytidine. dCMP + H2O <=> Deoxycytidine + Orthophosphate (R01664, EC 3.1.3.5). Catalysed by 5'/3'-nucleotidase: surE.
  dCMP <=> dCDP. ATP + dCMP <=> ADP + dCDP (R01665, EC 2.7.4.25). Catalysed by CMP/dCMP kinase: HN014_18615.
  Deoxycytidine => Deoxyuridine. Deoxycytidine + H2O <=> Deoxyuridine + Ammonia (R02485, EC 3.5.4.5). Catalysed by cytidine deaminase: cdd.
  dTMP => Thymidine. dTMP + H2O <=> Thymidine + Orthophosphate (R01569, EC 3.1.3.5). Catalysed by 5'/3'-nucleotidase: surE.
  dTTP => dTMP. dTTP + H2O <=> dTMP + Diphosphate (R11323, EC 3.6.1.-). Catalysed by nucleoside triphosphate pyrophosphatase: maf (HN014_19295).
  Adenosine <=> Adenine. Adenosine + Orthophosphate <=> Adenine + alpha-D-Ribose 1-phosphate (R01561, EC 2.4.2.1). Catalysed by purine-nucleoside phosphorylase: HN014_04905.
  Xanthosine 5'-phosphate => Xanthosine. Xanthosine 5'-phosphate + H2O <=> Xanthosine + Orthophosphate (R02719, EC 3.1.3.5). Catalysed by 5'/3'-nucleotidase: surE.
  Xanthosine <=> Xanthine. Xanthosine + Orthophosphate <=> Xanthine + alpha-D-Ribose 1-phosphate (R02297, EC 2.4.2.1). Catalysed by purine-nucleoside phosphorylase: HN014_04905.
  UTP => UMP. UTP + H2O <=> UMP + Diphosphate (R00662, EC 3.6.1.-). Catalysed by nucleoside triphosphate pyrophosphatase: maf.
  CTP => CMP. CTP + H2O <=> CMP + Diphosphate (R00515, EC 3.6.1.-). Catalysed by nucleoside triphosphate pyrophosphatase: maf.
  2'-Deoxyinosine 5'-phosphate => Deoxyinosine. 2'-Deoxyinosine 5'-phosphate + H2O <=> Deoxyinosine + Orthophosphate (R12958, EC 3.1.3.5). Catalysed by 5'/3'-nucleotidase: surE.
  Deoxyinosine <=> Hypoxanthine. Deoxyinosine + Orthophosphate <=> Hypoxanthine + 2-Deoxy-D-ribose 1-phosphate (R02748, EC 2.4.2.1). Catalysed by purine-nucleoside phosphorylase: HN014_04905.
  dAMP => Deoxyadenosine. dAMP + H2O <=> Deoxyadenosine + Orthophosphate (R02088, EC 3.1.3.5). Catalysed by 5'/3'-nucleotidase: surE.
  Deoxyadenosine <=> Adenine. Deoxyadenosine + Orthophosphate <=> Adenine + 2-Deoxy-D-ribose 1-phosphate (R02557, EC 2.4.2.1). Catalysed by purine-nucleoside phosphorylase: HN014_04905.

Modules complete in this genome:
  Adenine ribonucleotide biosynthesis, IMP => ADP,ATP (M00049)
